One subsystem of Path2Models BMID000000142502, a genome-scale metabolic model of Staphylococcus aureus subsp. aureus (strain ED133): 13 reactions and 13 genes.
The model assigns no subsystems; reactions are grouped by the KEGG pathway of their KEGG reaction, so a group may be only a fragment of its pathway. Arrows are two-way because the pipeline did not curate directions.

1. D-fructose-1,6-bisphosphate D-glyceraldehyde-3-phosphate-lyase (glycerone-phosphate-forming), EC 4.1.2.13
   D-fructofuranose 1,6-bisphosphate(4-) ⇌ D-glyceraldehyde 3-phosphate + glycerone phosphate  (intracellular)
   Genes: SAOV_2166c or SAOV_2650
   KEGG R01068, R01070

2. D-glyceraldehyde-3-phosphate aldose-ketose-isomerase, EC 5.3.1.1
   glycerone phosphate ⇌ D-glyceraldehyde 3-phosphate  (intracellular)
   Genes: SAOV_0816
   KEGG R01015

3. D-Fructose 1-phosphate D-glyceraldehyde-3-phosphate-lyase, EC 4.1.2.13
   D-glyceraldehyde + glycerone phosphate ⇌ D-fructofuranose 1-phosphate(2-)  (intracellular)
   Genes: SAOV_2166c or SAOV_2650
   KEGG R02568

4. Protein-N(pai)-phosphohistidine:sugar N(pai)-phosphotransferase, EC 2.7.1.69
   2 H(+) + Protein histidine + D-fructofuranose 1-phosphate(2-) ⇌ beta-D-fructofuranose + Protein N(pi)-phospho-L-histidine  (intracellular)
   Genes: SAOV_0734 or SAOV_2690
   KEGG R03232

5. Protein-N(pai)-phosphohistidine:sugar N(pai)-phosphotransferase, EC 2.7.1.69
   2 H(+) + Protein histidine + D-sorbitol-6-phosphate ⇌ D-mannitol + Protein N(pi)-phospho-L-histidine  (intracellular)
   Genes: SAOV_2195 or SAOV_2197
   KEGG R02704

6. ATP:D-fructose 6-phosphotransferase, EC 2.7.1.1, 2.7.1.4
   H(+) + ADP + beta-D-fructofuranose 6-phosphate(2-) ⇌ beta-D-fructofuranose + ATP  (intracellular)
   Genes: SAOV_2077c
   KEGG R00760, R00867

7. ATP:D-fructose 1-phosphotransferase, EC 2.7.1.3
   H(+) + ADP + D-fructofuranose 1-phosphate(2-) ⇌ beta-D-fructofuranose + ATP  (intracellular)
   Genes: SAOV_0734 or SAOV_2690
   KEGG R00866

8. ATP:D-fructose-1-phosphate 6-phosphotransferase, EC 2.7.1.56
   H(+) + D-fructofuranose 1,6-bisphosphate(4-) + ADP ⇌ ATP + D-fructofuranose 1-phosphate(2-)  (intracellular)
   Genes: SAOV_0733
   KEGG R02071

9. ATP:D-fructose-6-phosphate 1-phosphotransferase, EC 2.7.1.11
   H(+) + D-fructofuranose 1,6-bisphosphate(4-) + ADP ⇌ ATP + beta-D-fructofuranose 6-phosphate(2-)  (intracellular)
   Genes: SAOV_1686 or SAOV_2560
   KEGG R00756, R04779

10. D-Fructose-1,6-bisphosphate 1-phosphohydrolase, EC 3.1.3.11
   H2O + D-fructofuranose 1,6-bisphosphate(4-) ⇌ beta-D-fructofuranose 6-phosphate(2-) + phosphate  (intracellular)
   Genes: SAOV_2560 or SAOV_1686
   KEGG R00762, R04780

11. D-Mannitol-1-phosphate:NAD+ 5-oxidoreductase, EC 1.1.1.140, 1.1.1.17
   H(+) + NADH(2-) + beta-D-fructofuranose 6-phosphate(2-) ⇌ NAD(+) + D-sorbitol-6-phosphate  (intracellular)
   Genes: SAOV_2198
   KEGG R00758, R02703

12. D-mannose-6-phosphate aldose-ketose-isomerase, EC 5.3.1.8
   beta-D-fructofuranose 6-phosphate(2-) ⇌ D-mannopyranose 6-phosphate(2-)  (intracellular)
   Genes: SAOV_2691
   KEGG R00772, R01819

13. diphosphate:D-fructose-6-phosphate 1-phosphotransferase, EC 2.7.1.90
   H(+) + D-fructofuranose 1,6-bisphosphate(4-) + phosphate ⇌ diphosphate(3-) + beta-D-fructofuranose 6-phosphate(2-)  (intracellular)
   Genes: SAOV_1686 or SAOV_2560
   KEGG R00764, R02073

Genes: SAOV_2166c, SAOV_2650, SAOV_0816, SAOV_1686, SAOV_2560, SAOV_0734, SAOV_2690, SAOV_2195, SAOV_2197, SAOV_2077c, SAOV_2198, SAOV_2691, SAOV_0733

Subsystem: Fructose and mannose metabolism